One subsystem of Lactobacillus casei strain 867_LCAS (Tjmoutinho/Lactobacillus), a genome-scale metabolic model of Lacticaseibacillus casei: 108 reactions and 124 genes (part 2 of 2).
The model file names no subsystems; reactions are grouped by the subsystem or pathway that their identifiers have in BiGG, VMH, KEGG or MetaCyc, so a group may be only a fragment of its pathway.

reaction | equation | compartment | EC | gene rule | PMID
riboflavin transport in via proton symport | H+ [extracellular] + Riboflavin [extracellular] <-> H+ [cytosol] + Riboflavin [cytosol] | several | - | 1582__SBML_DOT#SBML_DOT__peg_._508 | -
ATP phosphohydrolase (disaccharide-importing) | H2O [cytosol] + ATP [cytosol] + Amylotriose [extracellular] -> ADP [cytosol] + Phosphate [cytosol] + H+ [cytosol] + Amylotriose [cytosol] | several | 3.6.3.18 | 1582__SBML_DOT#SBML_DOT__peg_._2213 | -
D-alanine transport via proton symport | H+ [extracellular] + D-Alanine [extracellular] <-> H+ [cytosol] + D-Alanine [cytosol] | several | 2.A.3.1.- | 1582__SBML_DOT#SBML_DOT__peg_._679 or 1582__SBML_DOT#SBML_DOT__peg_._679 | -
Maltose-ABC transport | H2O [cytosol] + ATP [cytosol] + Maltose [extracellular] -> ADP [cytosol] + Phosphate [cytosol] + H+ [cytosol] + Maltose [cytosol] | several | 3.6.3.18, 3.6.3.19, 3.A.1.1.- | 1582__SBML_DOT#SBML_DOT__peg_._2213 | -
Isethionate transport via ABC system | H2O [cytosol] + ATP [cytosol] + Isethionate [extracellular] -> ADP [cytosol] + Phosphate [cytosol] + H+ [cytosol] + Isethionate [cytosol] | several | - | 1582__SBML_DOT#SBML_DOT__peg_._1881 | -
butanesulfonate transport via ABC system | H2O [cytosol] + ATP [cytosol] + butanesulfonate [extracellular] -> ADP [cytosol] + Phosphate [cytosol] + H+ [cytosol] + butanesulfonate [cytosol] | several | - | 1582__SBML_DOT#SBML_DOT__peg_._1881 | -
L-lysine reversible transport via proton symport | L-Lysine [extracellular] + H+ [extracellular] <-> L-Lysine [cytosol] + H+ [cytosol] | several | - | 1582__SBML_DOT#SBML_DOT__peg_._1192 or 1582__SBML_DOT#SBML_DOT__peg_._2412 | -
Glycine betaine transport via ABC system | H2O [cytosol] + ATP [cytosol] + BET [extracellular] -> ADP [cytosol] + Phosphate [cytosol] + H+ [cytosol] + BET [cytosol] | several | 3.A.1.12.- | ((1582__SBML_DOT#SBML_DOT__peg_._2607 or 1582__SBML_DOT#SBML_DOT__peg_._2795) and (1582__SBML_DOT#SBML_DOT__peg_._2608 or 1582__SBML_DOT#SBML_DOT__peg_._2793) and (1582__SBML_DOT#SBML_DOT__peg_._2608 or 1582__SBML_DOT#SBML_DOT__peg_._2794)) or (1582__SBML_DOT#SBML_DOT__peg_._2607 or 1582__SBML_DOT#SBML_DOT__peg_._2795) | -
Gly-Try ABC transporters | H2O [cytosol] + ATP [cytosol] + Gly-Tyr [extracellular] -> ADP [cytosol] + Phosphate [cytosol] + H+ [cytosol] + Gly-Tyr [cytosol] | several | 3.A.1.5.- | (1582__SBML_DOT#SBML_DOT__peg_._115 or 1582__SBML_DOT#SBML_DOT__peg_._1993 or 1582__SBML_DOT#SBML_DOT__peg_._2367 or 1582__SBML_DOT#SBML_DOT__peg_._2928) or (1582__SBML_DOT#SBML_DOT__peg_._113 or 1582__SBML_DOT#SBML_DOT__peg_._2364 or 1582__SBML_DOT#SBML_DOT__peg_._2926) or (1582__SBML_DOT#SBML_DOT__peg_._116 or 1582__SBML_DOT#SBML_DOT__peg_._2366 or 1582__SBML_DOT#SBML_DOT__peg_._2927) or (1582__SBML_DOT#SBML_DOT__peg_._1093 or 1582__SBML_DOT#SBML_DOT__peg_._112 or 1582__SBML_DOT#SBML_DOT__peg_._1346 or 1582__SBML_DOT#SBML_DOT__peg_._1976 or 1582__SBML_DOT#SBML_DOT__peg_._228 or 1582__SBML_DOT#SBML_DOT__peg_._2924) | -
ATP phosphohydrolase (ferric-ion-transporting) | H2O [cytosol] + ATP [cytosol] + fe3 [extracellular] -> ADP [cytosol] + Phosphate [cytosol] + H+ [cytosol] + fe3 [cytosol] | several | 3.6.3.30, 7.2.2.e | - | -
Proton sodium antiport | H+ [cytosol] + Na+ [extracellular] <-> H+ [extracellular] + Na+ [cytosol] | several | - | 1582__SBML_DOT#SBML_DOT__peg_._1706 or 1582__SBML_DOT#SBML_DOT__peg_._1473 or 1582__SBML_DOT#SBML_DOT__peg_._1473 | -
manganese transport in via proton symport | Mn2+ [extracellular] + H+ [extracellular] -> Mn2+ [cytosol] + H+ [cytosol] | several | 2.A.55.-.- | 1582__SBML_DOT#SBML_DOT__peg_._1354 or 1582__SBML_DOT#SBML_DOT__peg_._1916 or 1582__SBML_DOT#SBML_DOT__peg_._726 | -
cobalt transport in/out via permease (no H+) | Co2+ [cytosol] <-> Co2+ [extracellular] | several | - | 1582__SBML_DOT#SBML_DOT__peg_._2139 or 1582__SBML_DOT#SBML_DOT__peg_._2318 or 1582__SBML_DOT#SBML_DOT__peg_._2451 | -
arsenobetaine transport in via ABC system | H2O [cytosol] + ATP [cytosol] + ARSENOBETAINE [extracellular] -> ADP [cytosol] + Phosphate [cytosol] + H+ [cytosol] + ARSENOBETAINE [cytosol] | several | - | (1582__SBML_DOT#SBML_DOT__peg_._2607 or 1582__SBML_DOT#SBML_DOT__peg_._2795) and (1582__SBML_DOT#SBML_DOT__peg_._2608 or 1582__SBML_DOT#SBML_DOT__peg_._2793) and (1582__SBML_DOT#SBML_DOT__peg_._2608 or 1582__SBML_DOT#SBML_DOT__peg_._2794) | -
L-methionine S-oxide transport via ABC system | H2O [cytosol] + ATP [cytosol] + L-Methionine S-oxide [extracellular] -> ADP [cytosol] + Phosphate [cytosol] + H+ [cytosol] + L-Methionine S-oxide [cytosol] | several | - | (1582__SBML_DOT#SBML_DOT__peg_._2524 or 1582__SBML_DOT#SBML_DOT__peg_._288 or 1582__SBML_DOT#SBML_DOT__peg_._289 or 1582__SBML_DOT#SBML_DOT__peg_._352) and 1582__SBML_DOT#SBML_DOT__peg_._286 | -
Mercury (Hg+2) ABC transporter | H2O [cytosol] + ATP [cytosol] + Hg2+ [cytosol] -> ADP [cytosol] + Phosphate [cytosol] + H+ [cytosol] + Hg2+ [extracellular] | several | - | 1582__SBML_DOT#SBML_DOT__peg_._1772 or 1582__SBML_DOT#SBML_DOT__peg_._2279 or 1582__SBML_DOT#SBML_DOT__peg_._2703 | -
oligopeptide-transporting ATPase | H2O [cytosol] + ATP [cytosol] + Ala-Leu [extracellular] -> ADP [cytosol] + Phosphate [cytosol] + H+ [cytosol] + Ala-Leu [cytosol] | several | 3.6.3.23, 3.A.1.5.- | (1582__SBML_DOT#SBML_DOT__peg_._115 or 1582__SBML_DOT#SBML_DOT__peg_._1993 or 1582__SBML_DOT#SBML_DOT__peg_._2367 or 1582__SBML_DOT#SBML_DOT__peg_._2928) or (1582__SBML_DOT#SBML_DOT__peg_._113 or 1582__SBML_DOT#SBML_DOT__peg_._2364 or 1582__SBML_DOT#SBML_DOT__peg_._2926) or (1582__SBML_DOT#SBML_DOT__peg_._116 or 1582__SBML_DOT#SBML_DOT__peg_._2366 or 1582__SBML_DOT#SBML_DOT__peg_._2927) or (1582__SBML_DOT#SBML_DOT__peg_._1093 or 1582__SBML_DOT#SBML_DOT__peg_._112 or 1582__SBML_DOT#SBML_DOT__peg_._1346 or 1582__SBML_DOT#SBML_DOT__peg_._1976 or 1582__SBML_DOT#SBML_DOT__peg_._228 or 1582__SBML_DOT#SBML_DOT__peg_._2924) | -
cysteate transport via ABC system | H2O [cytosol] + ATP [cytosol] + L-Cysteate [extracellular] -> ADP [cytosol] + Phosphate [cytosol] + H+ [cytosol] + L-Cysteate [cytosol] | several | - | 1582__SBML_DOT#SBML_DOT__peg_._1881 | -
oligopeptide-transporting ATPase | H2O [cytosol] + ATP [cytosol] + gly-asp-L [extracellular] -> ADP [cytosol] + Phosphate [cytosol] + H+ [cytosol] + gly-asp-L [cytosol] | several | 3.6.3.23 | (1582__SBML_DOT#SBML_DOT__peg_._115 or 1582__SBML_DOT#SBML_DOT__peg_._1993 or 1582__SBML_DOT#SBML_DOT__peg_._2367 or 1582__SBML_DOT#SBML_DOT__peg_._2928) or (1582__SBML_DOT#SBML_DOT__peg_._113 or 1582__SBML_DOT#SBML_DOT__peg_._2364 or 1582__SBML_DOT#SBML_DOT__peg_._2926) or (1582__SBML_DOT#SBML_DOT__peg_._116 or 1582__SBML_DOT#SBML_DOT__peg_._2366 or 1582__SBML_DOT#SBML_DOT__peg_._2927) or (1582__SBML_DOT#SBML_DOT__peg_._1093 or 1582__SBML_DOT#SBML_DOT__peg_._112 or 1582__SBML_DOT#SBML_DOT__peg_._1346 or 1582__SBML_DOT#SBML_DOT__peg_._1976 or 1582__SBML_DOT#SBML_DOT__peg_._228 or 1582__SBML_DOT#SBML_DOT__peg_._2924) | -
MOPS transport via ABC system | H2O [cytosol] + ATP [cytosol] + MOPS [extracellular] -> ADP [cytosol] + Phosphate [cytosol] + H+ [cytosol] + MOPS [cytosol] | several | - | 1582__SBML_DOT#SBML_DOT__peg_._1881 | -
cytochrome oxidase bd (menaquinol-8: 2 protons) | 0.5 O2 [cytosol] + 2 H+ [cytosol] + Menaquinol 8 [cytosol] -> H2O [cytosol] + 2 H+ [extracellular] + Menaquinone 8 [cytosol] | several | - | (1582__SBML_DOT#SBML_DOT__peg_._1955 or 1582__SBML_DOT#SBML_DOT__peg_._1956 or 1582__SBML_DOT#SBML_DOT__peg_._2850) or (1582__SBML_DOT#SBML_DOT__peg_._1955 or 1582__SBML_DOT#SBML_DOT__peg_._1956 or 1582__SBML_DOT#SBML_DOT__peg_._2849) | -
Crotono-betaine ABC transport | H2O [cytosol] + ATP [cytosol] + crotonobetaine [extracellular] -> ADP [cytosol] + Phosphate [cytosol] + H+ [cytosol] + crotonobetaine [cytosol] | several | - | (1582__SBML_DOT#SBML_DOT__peg_._2607 or 1582__SBML_DOT#SBML_DOT__peg_._2795) and (1582__SBML_DOT#SBML_DOT__peg_._2608 or 1582__SBML_DOT#SBML_DOT__peg_._2793) and (1582__SBML_DOT#SBML_DOT__peg_._2608 or 1582__SBML_DOT#SBML_DOT__peg_._2794) | -
sulfoacetate transport via ABC system | H2O [cytosol] + ATP [cytosol] + Sulfoacetate [extracellular] -> ADP [cytosol] + Phosphate [cytosol] + H+ [cytosol] + Sulfoacetate [cytosol] | several | - | 1582__SBML_DOT#SBML_DOT__peg_._1881 | -
Dipeptide transport via ABC system (gly-pro-L) | H2O [cytosol] + ATP [cytosol] + gly-pro-L [extracellular] -> ADP [cytosol] + Phosphate [cytosol] + H+ [cytosol] + gly-pro-L [cytosol] | several | 3.A.1.5.- | (1582__SBML_DOT#SBML_DOT__peg_._115 or 1582__SBML_DOT#SBML_DOT__peg_._1993 or 1582__SBML_DOT#SBML_DOT__peg_._2367 or 1582__SBML_DOT#SBML_DOT__peg_._2928) or (1582__SBML_DOT#SBML_DOT__peg_._113 or 1582__SBML_DOT#SBML_DOT__peg_._2364 or 1582__SBML_DOT#SBML_DOT__peg_._2926) or (1582__SBML_DOT#SBML_DOT__peg_._116 or 1582__SBML_DOT#SBML_DOT__peg_._2366 or 1582__SBML_DOT#SBML_DOT__peg_._2927) or (1582__SBML_DOT#SBML_DOT__peg_._1093 or 1582__SBML_DOT#SBML_DOT__peg_._112 or 1582__SBML_DOT#SBML_DOT__peg_._1346 or 1582__SBML_DOT#SBML_DOT__peg_._1976 or 1582__SBML_DOT#SBML_DOT__peg_._228 or 1582__SBML_DOT#SBML_DOT__peg_._2924) | -
maltohexaose transport via ABC system | H2O [cytosol] + ATP [cytosol] + Maltohexaose [extracellular] -> ADP [cytosol] + Phosphate [cytosol] + H+ [cytosol] + Maltohexaose [cytosol] | several | - | 1582__SBML_DOT#SBML_DOT__peg_._2213 | -
Gly-Leu ABC transporters | H2O [cytosol] + ATP [cytosol] + Gly-Leu [extracellular] -> ADP [cytosol] + Phosphate [cytosol] + H+ [cytosol] + Gly-Leu [cytosol] | several | 3.A.1.5.- | (1582__SBML_DOT#SBML_DOT__peg_._115 or 1582__SBML_DOT#SBML_DOT__peg_._1993 or 1582__SBML_DOT#SBML_DOT__peg_._2367 or 1582__SBML_DOT#SBML_DOT__peg_._2928) or (1582__SBML_DOT#SBML_DOT__peg_._113 or 1582__SBML_DOT#SBML_DOT__peg_._2364 or 1582__SBML_DOT#SBML_DOT__peg_._2926) or (1582__SBML_DOT#SBML_DOT__peg_._116 or 1582__SBML_DOT#SBML_DOT__peg_._2366 or 1582__SBML_DOT#SBML_DOT__peg_._2927) or (1582__SBML_DOT#SBML_DOT__peg_._1093 or 1582__SBML_DOT#SBML_DOT__peg_._112 or 1582__SBML_DOT#SBML_DOT__peg_._1346 or 1582__SBML_DOT#SBML_DOT__peg_._1976 or 1582__SBML_DOT#SBML_DOT__peg_._228 or 1582__SBML_DOT#SBML_DOT__peg_._2924) | -
ABC-type manganese permease complex | H2O [cytosol] + ATP [cytosol] + Mn2+ [extracellular] -> ADP [cytosol] + Phosphate [cytosol] + Mn2+ [cytosol] + H+ [cytosol] | several | 3.6.3.35, 3.A.1.15.-, 7.2.2.c | (1582__SBML_DOT#SBML_DOT__peg_._1105 or 1582__SBML_DOT#SBML_DOT__peg_._1906) and (1582__SBML_DOT#SBML_DOT__peg_._1106 or 1582__SBML_DOT#SBML_DOT__peg_._1907) and (1582__SBML_DOT#SBML_DOT__peg_._1107 or 1582__SBML_DOT#SBML_DOT__peg_._1908) | -
O2 transport via diffusion | O2 [extracellular] <-> O2 [cytosol] | several | - | - | -
Dipeptide transport via ABC system (gly-glu) | H2O [cytosol] + ATP [cytosol] + gly-glu-L [extracellular] -> ADP [cytosol] + Phosphate [cytosol] + H+ [cytosol] + gly-glu-L [cytosol] | several | - | (1582__SBML_DOT#SBML_DOT__peg_._115 or 1582__SBML_DOT#SBML_DOT__peg_._1993 or 1582__SBML_DOT#SBML_DOT__peg_._2367 or 1582__SBML_DOT#SBML_DOT__peg_._2928) or (1582__SBML_DOT#SBML_DOT__peg_._113 or 1582__SBML_DOT#SBML_DOT__peg_._2364 or 1582__SBML_DOT#SBML_DOT__peg_._2926) or (1582__SBML_DOT#SBML_DOT__peg_._116 or 1582__SBML_DOT#SBML_DOT__peg_._2366 or 1582__SBML_DOT#SBML_DOT__peg_._2927) or (1582__SBML_DOT#SBML_DOT__peg_._1093 or 1582__SBML_DOT#SBML_DOT__peg_._112 or 1582__SBML_DOT#SBML_DOT__peg_._1346 or 1582__SBML_DOT#SBML_DOT__peg_._1976 or 1582__SBML_DOT#SBML_DOT__peg_._228 or 1582__SBML_DOT#SBML_DOT__peg_._2924) | -
methanesulfonate transport via ABC system | H2O [cytosol] + ATP [cytosol] + methanesulfonate [extracellular] -> ADP [cytosol] + Phosphate [cytosol] + H+ [cytosol] + methanesulfonate [cytosol] | several | - | 1582__SBML_DOT#SBML_DOT__peg_._1881 | -
oligopeptide-transporting ATPase | H2O [cytosol] + ATP [cytosol] + Ala-Gln [extracellular] -> ADP [cytosol] + Phosphate [cytosol] + H+ [cytosol] + Ala-Gln [cytosol] | several | 3.6.3.23, 3.A.1.5.- | (1582__SBML_DOT#SBML_DOT__peg_._115 or 1582__SBML_DOT#SBML_DOT__peg_._1993 or 1582__SBML_DOT#SBML_DOT__peg_._2367 or 1582__SBML_DOT#SBML_DOT__peg_._2928) or (1582__SBML_DOT#SBML_DOT__peg_._113 or 1582__SBML_DOT#SBML_DOT__peg_._2364 or 1582__SBML_DOT#SBML_DOT__peg_._2926) or (1582__SBML_DOT#SBML_DOT__peg_._116 or 1582__SBML_DOT#SBML_DOT__peg_._2366 or 1582__SBML_DOT#SBML_DOT__peg_._2927) or (1582__SBML_DOT#SBML_DOT__peg_._1093 or 1582__SBML_DOT#SBML_DOT__peg_._112 or 1582__SBML_DOT#SBML_DOT__peg_._1346 or 1582__SBML_DOT#SBML_DOT__peg_._1976 or 1582__SBML_DOT#SBML_DOT__peg_._228 or 1582__SBML_DOT#SBML_DOT__peg_._2924) | -
Uracil permease | H+ [extracellular] + Uracil [extracellular] <-> H+ [cytosol] + Uracil [cytosol] | several | 2.A.40.-.- | 1582__SBML_DOT#SBML_DOT__peg_._589 | -
ATP phosphohydrolase (polar-amino-acid-importing) | H2O [cytosol] + ATP [cytosol] + L-Glutamine [extracellular] -> ADP [cytosol] + Phosphate [cytosol] + L-Glutamine [cytosol] + H+ [cytosol] | several | 3.6.3.21, 7.4.2.1 | 1582__SBML_DOT#SBML_DOT__peg_._3066 or 1582__SBML_DOT#SBML_DOT__peg_._835 | -
Dipeptide transport via ABC system (met-ala) | H2O [cytosol] + ATP [cytosol] + met-L-ala-L [extracellular] -> ADP [cytosol] + Phosphate [cytosol] + H+ [cytosol] + met-L-ala-L [cytosol] | several | 3.A.1.5.- | (1582__SBML_DOT#SBML_DOT__peg_._115 or 1582__SBML_DOT#SBML_DOT__peg_._1993 or 1582__SBML_DOT#SBML_DOT__peg_._2367 or 1582__SBML_DOT#SBML_DOT__peg_._2928) or (1582__SBML_DOT#SBML_DOT__peg_._113 or 1582__SBML_DOT#SBML_DOT__peg_._2364 or 1582__SBML_DOT#SBML_DOT__peg_._2926) or (1582__SBML_DOT#SBML_DOT__peg_._116 or 1582__SBML_DOT#SBML_DOT__peg_._2366 or 1582__SBML_DOT#SBML_DOT__peg_._2927) or (1582__SBML_DOT#SBML_DOT__peg_._1093 or 1582__SBML_DOT#SBML_DOT__peg_._112 or 1582__SBML_DOT#SBML_DOT__peg_._1346 or 1582__SBML_DOT#SBML_DOT__peg_._1976 or 1582__SBML_DOT#SBML_DOT__peg_._228 or 1582__SBML_DOT#SBML_DOT__peg_._2924) | -
Dipeptide transport via ABC system (gly-asn) | H2O [cytosol] + ATP [cytosol] + gly-asn-L [extracellular] -> ADP [cytosol] + Phosphate [cytosol] + H+ [cytosol] + gly-asn-L [cytosol] | several | 3.A.1.5.- | (1582__SBML_DOT#SBML_DOT__peg_._115 or 1582__SBML_DOT#SBML_DOT__peg_._1993 or 1582__SBML_DOT#SBML_DOT__peg_._2367 or 1582__SBML_DOT#SBML_DOT__peg_._2928) or (1582__SBML_DOT#SBML_DOT__peg_._113 or 1582__SBML_DOT#SBML_DOT__peg_._2364 or 1582__SBML_DOT#SBML_DOT__peg_._2926) or (1582__SBML_DOT#SBML_DOT__peg_._116 or 1582__SBML_DOT#SBML_DOT__peg_._2366 or 1582__SBML_DOT#SBML_DOT__peg_._2927) or (1582__SBML_DOT#SBML_DOT__peg_._1093 or 1582__SBML_DOT#SBML_DOT__peg_._112 or 1582__SBML_DOT#SBML_DOT__peg_._1346 or 1582__SBML_DOT#SBML_DOT__peg_._1976 or 1582__SBML_DOT#SBML_DOT__peg_._228 or 1582__SBML_DOT#SBML_DOT__peg_._2924) | -
Potassium uptake | K+ [extracellular] <-> K+ [cytosol] | several | 1.A.1.-.- | 1582__SBML_DOT#SBML_DOT__peg_._1420 | -
oligopeptide-transporting ATPase | H2O [cytosol] + ATP [cytosol] + Ala-His [extracellular] -> ADP [cytosol] + Phosphate [cytosol] + H+ [cytosol] + Ala-His [cytosol] | several | 3.6.3.23, 3.A.1.5.- | (1582__SBML_DOT#SBML_DOT__peg_._115 or 1582__SBML_DOT#SBML_DOT__peg_._1993 or 1582__SBML_DOT#SBML_DOT__peg_._2367 or 1582__SBML_DOT#SBML_DOT__peg_._2928) or (1582__SBML_DOT#SBML_DOT__peg_._113 or 1582__SBML_DOT#SBML_DOT__peg_._2364 or 1582__SBML_DOT#SBML_DOT__peg_._2926) or (1582__SBML_DOT#SBML_DOT__peg_._116 or 1582__SBML_DOT#SBML_DOT__peg_._2366 or 1582__SBML_DOT#SBML_DOT__peg_._2927) or (1582__SBML_DOT#SBML_DOT__peg_._1093 or 1582__SBML_DOT#SBML_DOT__peg_._112 or 1582__SBML_DOT#SBML_DOT__peg_._1346 or 1582__SBML_DOT#SBML_DOT__peg_._1976 or 1582__SBML_DOT#SBML_DOT__peg_._228 or 1582__SBML_DOT#SBML_DOT__peg_._2924) | -
thiamine transport via ABC system | H2O [cytosol] + ATP [cytosol] + Thiamin [extracellular] -> ADP [cytosol] + Phosphate [cytosol] + H+ [cytosol] + Thiamin [cytosol] | several | 7.6.2.p | 1582__SBML_DOT#SBML_DOT__peg_._1095 and 1582__SBML_DOT#SBML_DOT__peg_._1096 | -
Myo-inositol transporter 1 | H+ [extracellular] + L-Inositol [extracellular] <-> H+ [cytosol] + L-Inositol [cytosol] | several | - | 1582__SBML_DOT#SBML_DOT__peg_._1787 or 1582__SBML_DOT#SBML_DOT__peg_._809 | -
CO2 transporter via diffusion | CO2 [extracellular] <-> CO2 [cytosol] | several | - | - | -
ARGt2 | L-Arginine [extracellular] + H+ [extracellular] -> L-Arginine [cytosol] + H+ [cytosol] | several | - | - | -
Heme transport via ABC system | H2O [cytosol] + ATP [cytosol] + Heme [extracellular] -> ADP [cytosol] + Phosphate [cytosol] + Heme [cytosol] + H+ [cytosol] | several | - | - | -
calcium transport in/out via proton antiporter | Ca2+ [extracellular] + H+ [cytosol] -> Ca2+ [cytosol] + H+ [extracellular] | several | 2.A.19.-.- | - | -
NMN permease | Nicotinamide ribonucleotide [extracellular] -> Nicotinamide ribonucleotide [cytosol] | several | - | - | -
spermidine transport via ABC system | H2O [cytosol] + ATP [cytosol] + Spermidine [extracellular] -> ADP [cytosol] + Phosphate [cytosol] + H+ [cytosol] + Spermidine [cytosol] | several | 3.6.3.31 | - | -
Pantothenate sodium symporter | PAN [extracellular] + Na+ [extracellular] -> PAN [cytosol] + Na+ [cytosol] | several | - | - | -
sulfate transport in via proton symport | Sulfate [extracellular] + H+ [extracellular] -> Sulfate [cytosol] + H+ [cytosol] | several | 2.A.53.-.- | - | -
chlorideion transport out via diffusion | Cl- [extracellular] -> Cl- [cytosol] | several | - | - | -
L-valine transport in via proton symport | H+ [extracellular] + L-Valine [extracellular] -> H+ [cytosol] + L-Valine [cytosol] | several | - | - | -
L-tryptophan transport in via proton symport | L-Tryptophan [extracellular] + H+ [extracellular] -> L-Tryptophan [cytosol] + H+ [cytosol] | several | 2.A.3.1.- | - | -
Menaquinone transport | Menaquinone 7 [extracellular] -> Menaquinone 7 [cytosol] | several | - | - | -
Octadecanoate transport via proton symport | H+ [extracellular] + ocdca [extracellular] -> H+ [cytosol] + ocdca [cytosol] | several | - | - | -
folate transport via proton simport | H+ [extracellular] + Folate [extracellular] -> H+ [cytosol] + Folate [cytosol] | several | - | - | -
Branched chain amino acid:H+ symporter (Isoleucine) | H+ [extracellular] + L-Isoleucine [extracellular] -> H+ [cytosol] + L-Isoleucine [cytosol] | several | - | - | -
Copper transport via ABC system | H2O [cytosol] + ATP [cytosol] + Cu2+ [extracellular] -> ADP [cytosol] + Phosphate [cytosol] + Cu2+ [cytosol] + H+ [cytosol] | several | - | 1582__SBML_DOT#SBML_DOT__peg_._1772 or 1582__SBML_DOT#SBML_DOT__peg_._2279 or 1582__SBML_DOT#SBML_DOT__peg_._2703 | -
Copper-transporting ATPase | H2O [cytosol] + ATP [cytosol] + Cu2+ [cytosol] -> ADP [cytosol] + Phosphate [cytosol] + Cu2+ [extracellular] + H+ [cytosol] | several | 3.6.3.-, 3.6.3.4, 3.A.3.-.- | 1582__SBML_DOT#SBML_DOT__peg_._1772 or 1582__SBML_DOT#SBML_DOT__peg_._2279 or 1582__SBML_DOT#SBML_DOT__peg_._2703 | -
Mg2+-importing ATPase | H2O [cytosol] + ATP [cytosol] + Mg [extracellular] -> ADP [cytosol] + Phosphate [cytosol] + H+ [cytosol] + Mg [cytosol] | several | 3.6.3.2, 7.2.2.m | - | -
magnesium transport in/out via permease (no H+) | Mg [cytosol] <-> Mg [extracellular] | several | 1.A.35.-.- | 1582__SBML_DOT#SBML_DOT__peg_._2139 or 1582__SBML_DOT#SBML_DOT__peg_._2318 or 1582__SBML_DOT#SBML_DOT__peg_._2451 | -

Subsystem: Transport